A KEGG organism pathway
Organism: Proteus mirabilis CYPV1 (Prokaryotes > Bacteria > Enterobacteria > Proteus)
Projected from a reference pathway through KEGG orthologs, so not all of it need apply to this organism.
Only part of this genome's gene assignments is listed here.

## Genes
- mraY (AOB99_12195): phospho-N-acetylmuramoyl-pentapeptide-transferase [K01000; EC 2.7.8.13]
- AOB99_09465: alanine racemase [K01775; EC 5.1.1.1]
- alr (AOB99_14945): alanine racemase [K01775; EC 5.1.1.1]
- AOB99_08185: D-alanine--D-alanine ligase [K01921; EC 6.3.2.4]
- AOB99_12200: UDP-N-acetylmuramoyl-tripeptide--D-alanyl-D-alanine ligase [K01929; EC 6.3.2.10]
- murG (AOB99_12180): UDP-diphospho-muramoylpentapeptide beta-N-acetylglucosaminyltransferase [K02563; EC 2.4.1.227]

The pathway described above: Vancomycin resistance - Proteus mirabilis CYPV1
KEGG pathway pvl01502
Class: Human Diseases > Drug resistance: antimicrobial

Vancomycin (VCM) is a glycopeptide antibiotic agent that inhibits the synthesis of peptidolgycan in the production of bacterial cell walls. It is active in most Gram-positive bacteria and acts by binding to the D-Ala-D-Ala C-terminus of pentapeptide, thus blocking the addition of subunits to the peptidoglycan backbone. The resistance to VCM was first described among enterococci in the late 1980s in Europe. Subsequently, vancomycin-resistant enteococci (VRE) have been observed in many countries. The genes encoding resistance are carried on plasmids that can tranfer themselves from cell to cell and on tranponsons that can jump from plamids to the chromosome. Up to now, at least six resistance operon types are characterized, namely VanA, VanB, VanC, VanD, VanE and VanG. The VanA and VanB operons are detected on plasmids or in the chromosome, whereas the rest are found in the chromosome. In addition, Streptomyces, which is non-pathogenic, non-glycopeptide-producing actinomycete, also shows high-level resistance to VCM. In Streptomyces, novel genes (vanK and vanJ) are characterized with no counterparts found in the resistance clusters of pathogenic bacteria. The expression of vancomycin resistance pathway is induced by the VanS-VanR two component system, and D-Ala-D-Lac or D-Ala-D-Ser dipsipeptides are formed in place of D-Ala-D-Ala dipeptide. Thus, VCM cannot bind to pentadepsipeptide[D-Lac] or pentadepsipeptide[D-Ser]. The D-Ala-D-Lac variation shows high levels of resistance to VCM, especially in VanA type, wheras the D-Ala-D-Ser variation shows low levels of resistance. The modified pepidoglycan can interact with cross-linking enzymes (PBPs), thus cell wall is successfully formed.
